ecModel_batch (SysBioChalmers/EnzymeConstrained_humanModels): Thiamine metabolism
Organism: Homo sapiens
5 reactions and 3 genes.

reaction | equation | compartment | EC | gene rule | PMID
(No1) | ATP [cytosol] + thiamin [cytosol] + 0.0040258 prot_Q9H3S4 [extracellular] -> AMP [cytosol] + H+ [cytosol] + thiamin-PP [cytosol] | several | - | TPK1 | -
(No1) | ATP [cytosol] + thiamin-PP [cytosol] + 0.0040258 prot_Q9H3S4 [extracellular] -> ADP [cytosol] + thiamin-PPP [cytosol] | several | - | TPK1 | -
(No1) | H2O [cytosol] + thiamin-PPP [cytosol] + 1.1574e-06 prot_Q9BU02 [extracellular] -> H+ [cytosol] + Pi [cytosol] + thiamin-PP [cytosol] | several | - | THTPA | -
(No1) | H2O [cytosol] + thiamin-PP [cytosol] + 0.0323 prot_Q9BSD7 [extracellular] -> H+ [cytosol] + Pi [cytosol] + thiamin-P [cytosol] | several | - | NTPCR | -
(No1) | H2O [mitochondria] + thiamin-PP [mitochondria] + 0.0323 prot_Q9BSD7 [extracellular] -> H+ [mitochondria] + Pi [mitochondria] + thiamin-P [mitochondria] | several | - | NTPCR | -